195.3313 (emmamglass/PATHGENN): Reactions with no subsystem
Organism: Campylobacter coli
79 reactions and 83 genes.
Gene identifiers with a prefix, such as mfo:Metfor_0144, appear to be sequence matches in KEGG and can belong to other species.

- 2 H+ + 2 Reducedferredoxin <-> H2 + 2 Oxidizedferredoxin in the cytosol. (FeFe)-hydrogenase (EC 1.12.7.2, 1.12.99.-), encoded by mfo:Metfor_0144 or hala:Hrd1104_02775 or atm:ANT_22050.
- Selenite + 7 H+ + 6 Reducedferredoxin <-> Selenide + 3 H2O + 6 Oxidizedferredoxin in the cytosol. Hydrogen-sulfide:ferredoxin oxidoreductase (EC 1.8.7.1), encoded by stq:Spith_1681.
- 3 H2O + 3 NADPH + Selenide <-> 3 NADP + 10 H+ + Selenite in the cytosol. Hydrogen selenide:NADP+ oxidoreductase (EC 1.8.1.2), no gene assigned.
- 2 Cytochrome c3+ + AMP + Selenite <-> 2 Cytochrome c2+ + Adenylylselenate in the cytosol. AMP,sulfite:(acceptor) oxidoreductase (EC 1.8.99.2), encoded by amt:Amet_3494.
- O2 + 4 H+ + 4 Cytochrome c2+ <-> 2 H2O + 4 Cytochrome c3+ in the cytosol. Cytochrome C Oxidase (EC 1.7.2.1, 1.9.3.1), encoded by hhy:Halhy_4875 or shew:CKQ84_06780.
- H2O + Nitrite + 2 Cytochrome c3+ <-> Nitrate + 3 H+ + 2 Cytochrome c2+ in the cytosol. Nitrite:(acceptor) oxidoreductase (EC 1.7.99.4), encoded by ccc:G157_05015.
- 3 Nitrite <-> 2 NO + H2O + H+ + Nitrate in the cytosol. Nitrite:Nitrite Oxidoreductase (EC 1.7.6.1), no gene assigned.
- 3 Reduced-flavodoxins + 4 O2 + 2 L-Arginine + 4 H+ <-> 3 Oxidized-flavodoxins + 4 H2O + 2 Citrulline + 2 NO in the cytosol. rxn40643_c (EC 1.14.14.47), no gene assigned.
- ATP + Adenylylselenate <-> 3'-Phosphoadenylylselenate + ADP + H+ in the cytosol. ATP:adenylylsulfate 3'-phosphotransferase (EC 2.7.1.25), encoded by cad:Curi_c25190 or ahu:A6A40_03165 or brk:CWS35_01960 or bju:BJ6T_83700 or pmob:HG718_01310 or taz:TREAZ_1731 or ccoo:ATE51_00702.
- Succinyl-CoA + CO2 + H+ + Reducedferredoxin <-> CoA + 2-Oxoglutarate + Oxidizedferredoxin in the cytosol. 2-oxoglutarate synthase (EC 1.2.7.3), encoded by ccq:N149_0525 or ccc:G157_05975 or ccq:N149_0524 or cjp:A911_02615.
- 40 H2O + 40 ATP + N2 + 12 Reduced-ferredoxins <-> 40 ADP + 40 Phosphate + 2 NH3 + 26 H+ + 3 H2 + 12 Oxidized-ferredoxins in the cytosol. rxn41598_c (EC 1.18.6.2), no gene assigned.
- N-Acetylmuramoyl-Ala + H2O <-> N-Acetyl-D-muramoate + L-Alanine in the cytosol. N-Acetylmuramoyl-Ala amidohydrolase (EC 3.5.1.28), encoded by cth:Cthe_0605 or hals:D7D81_12815 or ccq:N149_0563.
- 0.5 L-Alanine + 0.25 L-Arginine + 0.5 L-Asparagine + 0.5 L-Aspartate + 0.05 L-Cysteine + 0.25 L-Glutamine + 0.5 L-Glutamate + 0.5 Glycine + 0.05 L-Histidine + 0.5 L-Isoleucine + 0.5 L-Leucine + 0.5 L-Lysine + 0.25 L-Methionine + 0.5 L-Phenylalanine + 0.25 L-Proline + 0.5 L-Serine + 0.5 L-Threonine + 0.05 L-Tryptophan + 0.25 L-Tyrosine + 0.5 L-Valine + H2O + 20 ATP -> Protein biosynthesis + 20 ADP + 20 Phosphate in the cytosol. Protein biosynthesis, no gene assigned.
- 0.4 Protein biosynthesis + 0.15 RNA transcription + 0.05 DNA replication + 0.05 Lipid + 0.2 Cofactor Pool + 20 H2O + 20 ATP -> Biomass + 20 ADP + 20 Phosphate in the cytosol. Biomass Reaction, no gene assigned.
- 2 GTP <-> cdiGMP + 2 PPi + 2 H+ in the cytosol. Pled (EC 2.7.7.65), encoded by lsd:EMK97_18055 or jlv:G3257_10630 or gtl:EP073_05690 or caby:Cabys_1654 or drm:Dred_1554 or had:CDV25_03565 or tfr:BR63_17360 or dti:Desti_0042 or slac:SKTS_23530 or paco:AACT_2886 or cni:Calni_2046 or dpr:Despr_2358 or tjr:TherJR_1765.
- H2O + cdiGMP <-> 5'-Phosphoguanylyl(3'->5')guanosine + H+ in the cytosol. Phosphodiesterase (Misleading) (EC 3.1.4.52), encoded by amac:MASE_09290 or amal:I607_15875 or saly:E8E00_16100 or psm:PSM_A1198.
- 3-Methyl-2-oxobutanoate + Lipoamide + H+ -> S-(2-Methylpropionyl)-dihydrolipoamide + CO2 in the cytosol. 3-Methyl-2-Oxobutanoate:Lipoamide Oxidoreductase(Decarboxylating And Acceptor-2-Methylpropanoylating) (EC 1.2.4.4), encoded by sta:STHERM_c19760.
- 2-Oxo-3-methylvalerate + H+ + Lipoamide <-> S-(2-Methylbutanoyl)-dihydrolipoamide + CO2 in the cytosol. 2-oxoisovalerate dehydrogenase, putative / 3-methyl-2-oxobutanoate dehydrogenase, putative / branched-chain alpha-keto acid dehydrogenase E1 alpha subunit, putative (EC 1.2.4.4), encoded by sta:STHERM_c19760.
- tRNA with a 3' cytidine + CTP <-> tRNA with a 3' CC + PPi + H+ in the cytosol. CTP:tRNA cytidylyltransferase (EC 2.7.7.72), encoded by ccc:G157_04955.
- tRNA with a 3' CC + ATP <-> tRNA with a 3' CCA end + PPi + H+ in the cytosol. ATP:tRNA adenylyltransferase (EC 2.7.7.72), encoded by ccc:G157_04955.
- H2S2O3 + O-Acetyl-L-serine + trdrd <-> Acetate + trdox + H+ + Sulfite + L-Cysteine in the cytosol. O3-Acetyl-L-serine acetate-lyase (adding hydrogen sulfide) (EC 2.5.1.47, 2.5.1.49), encoded by ccq:N149_0886 or ccof:VC76_08605.
- 3 H2O + NADP + H2S <-> NADPH + 5 H+ + Sulfite in the cytosol. Hydrogen Sulfide Nadp Oxidoreductase, encoded by mdr:MDOR_23490.
- Selenomethionine + H2O + ATP <-> Se-Adenosylselenomethionine + Phosphate + PPi + H+ in the cytosol. Atp:L-Selenomethione S-Adenosyltransferase (EC 2.5.1.6), encoded by ccc:G157_03440.
- 2-Hydroxyethyl-ThPP + Pyruvate <-> (2S)-2-hydroxy-2-methyl-3-oxobutanoate + TPP in the cytosol. (S)-2-Acetolactate pyruvate-lyase (carboxylating) (EC 2.2.1.6), encoded by ccc:G157_02425 or ccc:G157_02420.
- 2-Oxobutyrate + 2-Hydroxyethyl-ThPP <-> 2-Aceto-2-hydroxybutanoate + TPP in the cytosol. (S)-2-Aceto-2-hydroxybutanoate pyruvate-lyase (carboxylating) (EC 2.2.1.6), encoded by ccc:G157_02425 or ccc:G157_02420.
- Pyruvate + 2-Hydroxyethyl-ThPP <-> TPP + ALCTT in the cytosol. 2-Acetolactate pyruvate-lyase (carboxylating) (EC 2.2.1.6), encoded by ccc:G157_02425 or ccc:G157_02420.
- Aldoxime <-> R-CN + H2O in the cytosol. Acetaldehyde oxime hydro-lyase (EC 4.99.1.5), encoded by noh:G5V57_16060.
- H2O + 2 NAD + L-Histidinol <-> 2 NADH + 3 H+ + L-Histidine in the cytosol. Histidinol dehydrogenase (EC 1.1.1.23), encoded by ccf:YSQ_00875.
- Citrate <-> Isocitrate in the cytosol. Aconitate Hydratase, Glyoxysome (EC 4.2.1.3), encoded by ccq:N149_0775.
- N-Acetyl-beta-D-glucosamine + ATP <-> 2-acetamido-2-deoxy-1-O-phosphonato-alpha-D-glucopyranose + ADP + H+ in the cytosol. ATP:N-acetyl-D-glucosamine 1-phosphotransferase (EC 2.7.1.162), encoded by pleo:OHA_1_02959.
- 2-Inosose -> D-2,3-Diketo 4-deoxy-epi-inositol + H2O in the cytosol. R05659, encoded by vne:CFK40_03845.
- Methanol + H2O2 -> Formaldehyde + 2 H2O in the cytosol. Methanol Hydrogen Peroxide Oxidoreductase (EC 1.11.1.21, 1.11.1.6, 1.11.1.7), encoded by ccoi:YSU_01960 or ccq:N149_1504.
- tRNA uridine + C15812 + ATP <-> tRNA containing s2U + C15811 + PPi + AMP in the cytosol. [enzyme]-S-sulfanylcysteine:tRNA-uridine sulfurtransferase(ATP-hydrolysing) (EC 2.8.1.4), encoded by fph:Fphi_1863 or ccf:YSQ_00280 or ccq:N149_0121.
- Chondroitin + 3-phosphoadenylylsulfate <-> Chondroitin 4-sulfate + Adenosine 3-5-bisphosphate + H+ in the cytosol. 3'-Phosphoadenylylsulfate:chondroitin 4'-sulfotransferase (EC 2.8.2.5), encoded by apac:S7S_18010.
- Adenosine 3-5-bisphosphate + H2O -> Phosphate + AMP in the cytosol. 3'(2'),5'-BISPHOSPHATE-NUCLEOTIDASE-RXN (EC 3.1.3.7), encoded by ccq:N149_1633 or bcp:BLBCPU_438 or ccy:YSS_07690 or kst:KSMBR1_2007 or dal:Dalk_2742.
- Monocarboxylic acid amide + H2O <-> Carboxylic acid + NH3 in the cytosol. Monocarboxylic acid amide amidohydrolase (EC 3.5.1.4), encoded by lagg:B0E33_10030 or vei:Veis_0353.
- (2Z,6Z,10Z,14Z,18Z,22Z,26Z,30Z,34E,38E)-3,7,11,15,19,23,27,31,35,39,43-undecamethyltetratetraconta-2,6,10,14,18,22,26,30,34,38,42-undecaen-1-yl phosphate + UDP-glucose <-> alpha-D-Glucopyranosyl-diphospho-ditrans,octacis-undecaprenol + UMP in the cytosol. UDP-glucose:ditrans,octacis-undecaprenyl-phosphate glucose phosphotransferase (EC 2.7.8.31), encoded by bic:LMTR13_09660.
- Base Q + tRNA guanine <-> tRNA queuine + Guanine in the cytosol. tRNA-guanine:queuine tRNA-ribosyltransferase (EC 2.4.2.29), encoded by ccq:N149_0943 or psf:PSE_3210.
- NAD + 4-(Phosphonooxy)-threonine -> NADH + CO2 + 3-Amino-2-oxopropyl phosphate in the cytosol. 4-(phosphonooxy)threonine:NAD oxidoreductase (EC 1.1.1.262), encoded by ccc:G157_02660 or rhj:HZY79_12550.
- Vitamin K + NADH + H+ <-> Reduced Vitamin K + NAD in the cytosol. NADH:(quinone-acceptor) oxidoreductase (EC 1.6.5.2), encoded by bcz:BCE33L3128 or asip:AQUSIP_23710.
- tRNA containing cnm5s2U + H2O + O2 <-> tRNA containing 5-aminomethyl-2-thiouridine + H2O2 + Glyoxalate in the cytosol. tRNA containing 5-carboxymethylaminomethyl-2-thiouridine:oxygenoxidoreductase (EC 1.5.3.-), encoded by ccq:N149_0564.
- tRNA containing 5-aminomethyl-2-thiouridine + S-Adenosyl-L-methionine <-> tRNA containing 5-methylaminomethyl-2-thiouridylate + S-Adenosyl-homocysteine + H+ in the cytosol. S-adenosyl-L-methionine:tRNA 5-methylaminomethyl-2-thiouridinemethyltransferase (EC 2.1.1.61), encoded by ccq:N149_0564.
- Acyl-[acyl-carrier protein] + NADP <-> trans-2,3-Dehydroacyl-[acyl-carrier protein] + NADPH + H+ in the cytosol. 1.3.1.10-RXN (EC 1.3.1.104, 1.3.1.39), encoded by ccq:N149_1361.
- H2O + 1,3-Bisphospho-D-glycerate -> Phosphate + H+ + 3-Phosphoglycerate in the cytosol. Acylphosphatase (EC 3.6.1.7), encoded by laca:LAC1533_1324.
- dTDPglucose <-> dTDP-galactose in the cytosol. dTDPglucose 4-epimerase (EC 5.1.3.2), encoded by ccoi:YSU_03350 or ccoo:ATE51_00718.
- D-Glucuronyl-N-acetyl-1,3-beta-D-galactosaminylproteoglycan + UDP-N-acetyl-D-galactosamine <-> N-Acetyl-beta-D-galactosaminyl-1,4-beta-D-glucuronyl-N-acetyl-1,3- beta-D-galactosaminylproteoglycan + UDP in the cytosol. Udp-N-Acetyl-D-Galactosamine:D-Glucuronyl-N-Acetyl-1,3-Beta-D-Galactosaminylproteoglycan Beta-1,4-N-Acetylgalactosaminyltransferase (EC 2.4.1.175), encoded by pul:NT08PM_0488.
- N-Acetyl-beta-D-galactosaminyl-(1->4)-beta-D- glucuronosylproteoglycan + UDPglucuronate <-> beta-D-Glucuronosyl-(1->3)-N-acetyl-beta-D-galactosaminyl-(1->4)- beta-D-glucuronosylproteoglycan + UDP in the cytosol. Alpha-D-Glucuronate:N-Acetyl-Beta-D-Galactosaminyl-(1->4)-Beta-D-Glucuronosyl-Proteoglycan 3-Beta-Glucuronosyltransferase (EC 2.4.1.226), encoded by pul:NT08PM_0488.
- O2 + L-Malate -> H2O2 + Oxaloacetate in the cytosol. Malate Oxidase (EC 1.1.3.3), encoded by ccc:G157_06675.
- Plastoquinol-9 + 2 Oxidized plastocyanin <-> Plastoquinone A + 2 Reduced plastocyanin + 2 H+ in the cytosol. Plastoquinol:oxidized-plastocyanin oxidoreductase (EC 1.10.9.1), encoded by gbm:Gbem_1088.
- Plastoquinol-1 + 2 Oxidized plastocyanin <-> Plastoquinone-1 + 2 H+ + 2 Reduced plastocyanin in the cytosol. Plastoquinol:oxidized-plastocyanin oxidoreductase (EC 1.10.9.1), encoded by gbm:Gbem_1088.
- UTP + Deoxyadenosine <-> UDP + H+ + dAMP in the cytosol. rxn47121_c, no gene assigned.
- 6 NADH + PPi + AMP + 7 Acetyl-CoA + 7 H+ + 6 FADH2 -> Myristic acid + 6 H2O + ATP + 6 NAD + 7 CoA + 6 FAD in the cytosol. Fatty acid oxidation (tetradecanoate), no gene assigned.
- 2-tetradecanoyl-sn-glycerol 3-phosphate + H2O <-> 2 H+ + Glycerol-3-phosphate + Myristic acid in the cytosol. Lysophospholipase L2 (2-acylglycerophosphotidate, n-C14:0) (EC 3.1.1.5), no gene assigned.
- CDP-1,2-ditetradecanoylglycerol + Glycerol-3-phosphate <-> Phosphatidylglycerophosphate ditetradecanoyl + CMP in the cytosol. Phosphatidylglycerol synthase (n-C14:0) (EC 2.7.8.5), no gene assigned.
- 0.005 Phosphatidylglycerophosphate dihexadecanoyl + 0.005 Phosphatidylglycerophosphate ditetradecanoyl + 0.005 Phosphatidylglycerol dioctadecanoyl + 0.005 Diglucosyl-1,2 dipalmitoylglycerol + 0.005 Diglucosyl-1,2 dimyristoylglycerol + 0.005 Monoglucosyl-1,2 dipalmitoylglycerol + 0.005 Monoglucosyl-1,2 dimyristoylglycerol -> Lipid in the cytosol. Lipid composition, no gene assigned.
- 2-hexadecanoyl-sn-glycerol 3-phosphate + H2O <-> 2 H+ + Glycerol-3-phosphate + Palmitate in the cytosol. Lysophospholipase L2 (2-acylglycerophosphotidate, n-C16:0) (EC 3.1.1.5), no gene assigned.
- H2O + 1-octadecanoyl-sn-glycerol 3-phosphate <-> H+ + Glycerol-3-phosphate + ocdca in the cytosol. Lysophospholipase L1 (2-acylglycerophosphotidate, n-C18:0) (periplasm) (EC 3.1.1.5), no gene assigned.
- CDP-1,2-dihexadecanoylglycerol + Glycerol-3-phosphate <-> CMP + Phosphatidylglycerophosphate dihexadecanoyl in the cytosol. Phosphatidylglycerol synthase (n-C16:0) (EC 2.7.8.5), no gene assigned.
- 1,2-dioctadecanoyl-sn-glycerol 3-phosphate + H2O <-> ocdca + 1-octadecanoyl-sn-glycerol 3-phosphate + 2 H+ in the cytosol. Phospholipase A2 (phosphatidate, n-C18:0) (periplasm) (EC 3.1.1.4), no gene assigned.
- 1,2-dihexadecanoyl-sn-glycerol 3-phosphate + H2O <-> H+ + Palmitate + 2-hexadecanoyl-sn-glycerol 3-phosphate in the cytosol. Phospholipase A1 (phosphatidate, n-C16:0) (periplasm) (EC 3.1.1.32), no gene assigned.
- H2O + 1,2-ditetradecanoyl-sn-glycerol 3-phosphate <-> H+ + Myristic acid + 2-tetradecanoyl-sn-glycerol 3-phosphate in the cytosol. Phospholipase A1 (phosphatidate, n-C14:0) (periplasm) (EC 3.1.1.32), no gene assigned.
- 1,2-Diacyl-sn-glycerol ditetradecanoyl + UDP-glucose <-> Monoglucosyl-1,2 dimyristoylglycerol + UDP in the cytosol. myristoyl-UDP-glucosyltransferase (monoglucosyl), no gene assigned.
- UDP-glucose + Monoglucosyl-1,2 dimyristoylglycerol <-> Diglucosyl-1,2 dimyristoylglycerol + UDP in the cytosol. myristoyl-UDP-glucosyltransferase (diglucosyl), no gene assigned.
- 7 NADH + PPi + AMP + 8 Acetyl-CoA + 8 H+ + 7 FADH2 -> Palmitate + 7 H2O + ATP + 7 NAD + 8 CoA + 7 FAD in the cytosol. Fatty acid oxidation (n-C16:0), no gene assigned.
- 0.5 CTP + 0.5 UTP + 2 ATP + 0.5 GTP + H2O -> RNA transcription + 2 ADP + 2 Phosphate + PPi in the cytosol. RNA transcription, no gene assigned.
- H2O [extracellular] + ATP [cytosol] + 2 K+ [extracellular] + 3 Na+ [extracellular] <-> 2 K+ [cytosol] + 3 Na+ [cytosol] + ADP [cytosol] + Phosphate [cytosol] + H+ [cytosol]. Sodium Pump (EC 3.6.3.9, 7.2.2.l), no gene assigned.
- dATP + 0.5 dCTP + TTP + 0.5 dGTP + 4 ATP + H2O -> DNA replication + 4 ADP + 4 Phosphate + PPi in the cytosol. DNA replication, no gene assigned.
- ATP + 1,2-Diacyl-sn-glycerol ditetradecanoyl <-> 1,2-ditetradecanoyl-sn-glycerol 3-phosphate + ADP in the cytosol. diacylglycerol kinase (n-C14:0) (EC 2.7.1.107), no gene assigned.
- CDP-1,2-ditetradecanoylglycerol + H2O <-> CMP + H+ + 1,2-ditetradecanoyl-sn-glycerol 3-phosphate in the cytosol. CDP-Diacylglycerol pyrophostatase (n-C14:0) (EC 3.6.1.26), no gene assigned.
- 1,2-Diacyl-sn-glycerol dihexadecanoyl + ATP <-> ADP + 1,2-dihexadecanoyl-sn-glycerol 3-phosphate in the cytosol. diacylglycerol kinase (n-C16:0) (EC 2.7.1.107), no gene assigned.
- CDP-1,2-dihexadecanoylglycerol + H2O <-> CMP + H+ + 1,2-dihexadecanoyl-sn-glycerol 3-phosphate in the cytosol. CDP-Diacylglycerol pyrophostatase (n-C16:0) (EC 3.6.1.26), no gene assigned.
- 0.005 BIOT + 0.005 PAN + 0.005 Pyridoxol + 0.005 Folate + 0.005 Nicotinamide + 0.005 ABEE + 0.005 Riboflavin + 0.005 Thiamin + 0.005 Co2+ + 0.005 Mn2+ + 0.005 Mg + 0.005 Na+ + 0.005 Ca2+ + 0.005 Fe2+ + 0.005 K+ + 0.005 Cl- + 0.005 Acetyl-CoA + 0.0005 CoA + 0.0005 FAD + 0.005 NAD + 0.005 NADH + 0.005 NADP + 0.005 NADPH + 0.005 ATP + 0.005 ADP + 0.5 Phosphate + 0.005 PPi + 0.005 GTP + 0.005 GDP -> Cofactor Pool in the cytosol. Cofactor Pool, no gene assigned.
- 8 NADH + PPi + AMP + 9 Acetyl-CoA + 9 H+ + 8 FADH2 -> 8 H2O + ATP + 8 NAD + 9 CoA + 8 FAD + ocdca in the cytosol. Fatty acid oxidation (octadecanoate), no gene assigned.
- UDP-glucose + 1,2-Diacyl-sn-glycerol dihexadecanoyl <-> UDP + Monoglucosyl-1,2 dipalmitoylglycerol in the cytosol. palmitoyl-UDP-glucosyltransferase (monoglucosyl), no gene assigned.
- Monoglucosyl-1,2 dipalmitoylglycerol + UDP-glucose <-> Diglucosyl-1,2 dipalmitoylglycerol + UDP in the cytosol. palmitoyl-UDP-glucosyltransferase (diglucosyl), no gene assigned.
- Carboxybiotin-carboxyl-carrier protein + Acetyl-CoA <-> Malonyl-CoA + Holo-[carboxylase] in the cytosol. Acetyl-Coa Carboxylase (Biotin-Dependent) (EC 6.4.1.2), encoded by ccc:G157_06445 or ccc:G157_08050.
- ATP + H2CO3 + Holo-[carboxylase] <-> ADP + Phosphate + H+ + Carboxybiotin-carboxyl-carrier protein in the cytosol. biotin carboxylase (EC 6.3.4.14), encoded by ccc:G157_02370.
- cardiolipin tetraoctadecanoyl + H2O <-> Phosphatidylglycerol dioctadecanoyl + 1,2-dioctadecanoyl-sn-glycerol 3-phosphate in the cytosol. cardiolipin hydrolase (periplasm, n-C18:0), no gene assigned.
- 2 Phosphatidylglycerol dioctadecanoyl <-> Glycerol + cardiolipin tetraoctadecanoyl in the cytosol. cardiolipin synthase (periplasmic, n-C18:0), no gene assigned.